One subsystem of AGORA2 Bifidobacterium breve 689b, a genome-scale metabolic model of Bifidobacterium breve 689b, version 2.01: 5 reactions and 5 genes.

reaction | equation | compartment | EC | gene rule | PMID
L-arabinitol:NADP oxidoreductase | L-arabinitol + NADP+ <-> L-arabinose + H+ + NADPH | cytosol | 1.1.1.21 | B689B_RS06665 or B689B_RS06615 or B689B_RS07650 | -
glucuronate isomerase (D-glucuronate) | D-glucuronate <-> D-Fructuronate | cytosol | 5.3.1.12 | B689B_RS02720 | -
Mannonate oxidoreductase | D-Mannonate + NAD+ <-> D-Fructuronate + H+ + NADH | cytosol | 1.1.1.57 | B689B_RS02715 | -
glucuronate isomerase (D-galacturonate) | D-Galacturonate <-> D-Tagaturonate | cytosol | 5.3.1.12 | B689B_RS02720 | -
xylose isomerase | aldehydo-D-xylose <-> D-xylulose | cytosol | 5.3.1.5 | - | -

Genes: B689B_RS06665, B689B_RS06615, B689B_RS07650, B689B_RS02720, B689B_RS02715

Subsystem: Pentose and glucuronate interconversions